GFM_TBhypometabat2152_SEED_model (celawson87/reverseEcology): Propanoate metabolism
Organism: an organism or community that the file does not name
3 reactions and 1 gene.
The model file names no subsystems; reactions are grouped by the subsystem or pathway that their identifiers have in BiGG, VMH, KEGG or MetaCyc, so a group may be only a fragment of its pathway.

reaction | equation | compartment | EC | gene rule | PMID
Propinol adenylate:CoA ligase (AMP-forming) | CoA + Propionyladenylate => Propionyl-CoA + AMP | cytosol_0 | 6.2.1.17 | kb|g.234891.CDS.301 | -
Propanoate:CoA ligase (ADP-forming) | ATP + Propionate + CoA <=> Propionyl-CoA + Phosphate + ADP | cytosol_0 | 6.2.1.13 | unknown gene and kb|g.234891.CDS.301 | -
Propanoate:CoA ligase (AMP-forming) | PPi + Propionyladenylate => H+ + ATP + Propionate | cytosol_0 | 6.2.1.17 | kb|g.234891.CDS.301 | -